Transport in an organism or community that the file does not name (part 2 of 2)
Subsystem of Generated from BioCyc Pathway/Genome Database (SystemsBioinformatics/pub-data), a genome-scale metabolic model of an organism or community that the file does not name. It holds 223 reactions and 8 genes.
The model file names no subsystems; reactions are grouped by the subsystem or pathway that their identifiers have in BiGG, VMH, KEGG or MetaCyc, so a group may be only a fragment of its pathway.

115. RXN-15084-Hpr-pi-phospho-L-histidines/CPD-10723//CPD-16154/Hpr-Histidine.63., EC 2.7.1.202
   alpha-D-fructofuranose [CCO-OUT] + an [HPr protein]-Npi-phospho-L-histidine [CCO-IN] → alpha-D-fructofuranose 1-phosphate [CCO-IN] + an [HPr]-L-histidine [CCO-IN]
   Note: BIOCYC: RXN-15084

116. RXN-15084-Hpr-pi-phospho-L-histidines/CPD-10723//CPD-16155/Hpr-Histidine.63., EC 2.7.1.202
   alpha-D-fructofuranose [CCO-OUT] + an [HPr protein]-Npi-phospho-L-histidine [CCO-IN] → beta-D-fructopyranose 1-phosphate [CCO-IN] + an [HPr]-L-histidine [CCO-IN]
   Note: BIOCYC: RXN-15084

117. RXN-15084-Hpr-pi-phospho-L-histidines/CPD-10723//CPD-15970/Hpr-Histidine.63., EC 2.7.1.202
   alpha-D-fructofuranose [CCO-OUT] + an [HPr protein]-Npi-phospho-L-histidine [CCO-IN] → keto-D-fructose 1-phosphate [CCO-IN] + an [HPr]-L-histidine [CCO-IN]
   Note: BIOCYC: RXN-15084

118. RXN-15084-Hpr-pi-phospho-L-histidines/CPD-15382//FRU1P/Hpr-Histidine.59., EC 2.7.1.202
   keto-D-fructose [CCO-OUT] + an [HPr protein]-Npi-phospho-L-histidine [CCO-IN] → beta-D-fructofuranose 1-phosphate [CCO-IN] + an [HPr]-L-histidine [CCO-IN]
   Note: BIOCYC: RXN-15084

119. RXN-15084-Hpr-pi-phospho-L-histidines/CPD-15382//CPD-16154/Hpr-Histidine.63., EC 2.7.1.202
   keto-D-fructose [CCO-OUT] + an [HPr protein]-Npi-phospho-L-histidine [CCO-IN] → alpha-D-fructofuranose 1-phosphate [CCO-IN] + an [HPr]-L-histidine [CCO-IN]
   Note: BIOCYC: RXN-15084

120. RXN-15084-Hpr-pi-phospho-L-histidines/CPD-15382//CPD-16155/Hpr-Histidine.63., EC 2.7.1.202
   keto-D-fructose [CCO-OUT] + an [HPr protein]-Npi-phospho-L-histidine [CCO-IN] → beta-D-fructopyranose 1-phosphate [CCO-IN] + an [HPr]-L-histidine [CCO-IN]
   Note: BIOCYC: RXN-15084

121. RXN-15084-Hpr-pi-phospho-L-histidines/CPD-15382//CPD-15970/Hpr-Histidine.63., EC 2.7.1.202
   keto-D-fructose [CCO-OUT] + an [HPr protein]-Npi-phospho-L-histidine [CCO-IN] → keto-D-fructose 1-phosphate [CCO-IN] + an [HPr]-L-histidine [CCO-IN]
   Note: BIOCYC: RXN-15084

122. RXN-15084-Hpr-pi-phospho-L-histidines/BETA-D-FRUCTOSE//FRU1P/Hpr-Histidine.65., EC 2.7.1.202
   beta-D-fructofuranose [CCO-OUT] + an [HPr protein]-Npi-phospho-L-histidine [CCO-IN] → beta-D-fructofuranose 1-phosphate [CCO-IN] + an [HPr]-L-histidine [CCO-IN]
   Note: BIOCYC: RXN-15084

123. RXN-15084-Hpr-pi-phospho-L-histidines/BETA-D-FRUCTOSE//CPD-16154/Hpr-Histidine.69., EC 2.7.1.202
   beta-D-fructofuranose [CCO-OUT] + an [HPr protein]-Npi-phospho-L-histidine [CCO-IN] → alpha-D-fructofuranose 1-phosphate [CCO-IN] + an [HPr]-L-histidine [CCO-IN]
   Note: BIOCYC: RXN-15084

124. RXN-15084-Hpr-pi-phospho-L-histidines/BETA-D-FRUCTOSE//CPD-16155/Hpr-Histidine.69., EC 2.7.1.202
   beta-D-fructofuranose [CCO-OUT] + an [HPr protein]-Npi-phospho-L-histidine [CCO-IN] → beta-D-fructopyranose 1-phosphate [CCO-IN] + an [HPr]-L-histidine [CCO-IN]
   Note: BIOCYC: RXN-15084

125. RXN-15084-Hpr-pi-phospho-L-histidines/BETA-D-FRUCTOSE//CPD-15970/Hpr-Histidine.69., EC 2.7.1.202
   beta-D-fructofuranose [CCO-OUT] + an [HPr protein]-Npi-phospho-L-histidine [CCO-IN] → keto-D-fructose 1-phosphate [CCO-IN] + an [HPr]-L-histidine [CCO-IN]
   Note: BIOCYC: RXN-15084

126. RXN-15155-Hpr-pi-phospho-L-histidines/D-Fructopyranose//D-fructopyranose-1-phosphate/Hpr-Histidine.89., EC 2.7.1.202
   D-fructopyranose [CCO-OUT] + an [HPr protein]-Npi-phospho-L-histidine [CCO-IN] → D-fructopyranose 1-phosphate [CCO-IN] + an [HPr]-L-histidine [CCO-IN]
   Note: BIOCYC: RXN-15155

127. RXN-15155-Hpr-pi-phospho-L-histidines/D-Fructopyranose//CPD-16155/Hpr-Histidine.70., EC 2.7.1.202
   D-fructopyranose [CCO-OUT] + an [HPr protein]-Npi-phospho-L-histidine [CCO-IN] → beta-D-fructopyranose 1-phosphate [CCO-IN] + an [HPr]-L-histidine [CCO-IN]
   Note: BIOCYC: RXN-15155

128. RXN-15155-Hpr-pi-phospho-L-histidines/CPD-10726//D-fructopyranose-1-phosphate/Hpr-Histidine.82., EC 2.7.1.202
   beta-D-fructopyranose [CCO-OUT] + an [HPr protein]-Npi-phospho-L-histidine [CCO-IN] → D-fructopyranose 1-phosphate [CCO-IN] + an [HPr]-L-histidine [CCO-IN]
   Note: BIOCYC: RXN-15155

129. RXN-15155-Hpr-pi-phospho-L-histidines/CPD-10726//CPD-16155/Hpr-Histidine.63., EC 2.7.1.202
   beta-D-fructopyranose [CCO-OUT] + an [HPr protein]-Npi-phospho-L-histidine [CCO-IN] → beta-D-fructopyranose 1-phosphate [CCO-IN] + an [HPr]-L-histidine [CCO-IN]
   Note: BIOCYC: RXN-15155

130. RXN-15151, EC 2.7.1.202
   D-fructofuranose [CCO-OUT] + an [HPr protein]-Npi-phospho-L-histidine [CCO-IN] → D-fructofuranose 1-phosphate [CCO-IN] + an [HPr]-L-histidine [CCO-IN]
   Note: BIOCYC: RXN-15151

131. RXN-15151-Hpr-pi-phospho-L-histidines/Fructofuranose//D-fructofuranose-1-phosphate/Hpr-Histidine.87., EC 2.7.1.202
   D-fructofuranose [CCO-OUT] + an [HPr protein]-Npi-phospho-L-histidine [CCO-IN] → D-fructofuranose 1-phosphate [CCO-IN] + an [HPr]-L-histidine [CCO-IN]
   Note: BIOCYC: RXN-15151

132. RXN-15151-Hpr-pi-phospho-L-histidines/Fructofuranose//FRU1P/Hpr-Histidine.64., EC 2.7.1.202
   D-fructofuranose [CCO-OUT] + an [HPr protein]-Npi-phospho-L-histidine [CCO-IN] → beta-D-fructofuranose 1-phosphate [CCO-IN] + an [HPr]-L-histidine [CCO-IN]
   Note: BIOCYC: RXN-15151

133. RXN-15151-Hpr-pi-phospho-L-histidines/Fructofuranose//CPD-16154/Hpr-Histidine.68., EC 2.7.1.202
   D-fructofuranose [CCO-OUT] + an [HPr protein]-Npi-phospho-L-histidine [CCO-IN] → alpha-D-fructofuranose 1-phosphate [CCO-IN] + an [HPr]-L-histidine [CCO-IN]
   Note: BIOCYC: RXN-15151

134. RXN-15151-Hpr-pi-phospho-L-histidines/CPD-10723//D-fructofuranose-1-phosphate/Hpr-Histidine.82., EC 2.7.1.202
   alpha-D-fructofuranose [CCO-OUT] + an [HPr protein]-Npi-phospho-L-histidine [CCO-IN] → D-fructofuranose 1-phosphate [CCO-IN] + an [HPr]-L-histidine [CCO-IN]
   Note: BIOCYC: RXN-15151

135. RXN-15151-Hpr-pi-phospho-L-histidines/CPD-10723//FRU1P/Hpr-Histidine.59., EC 2.7.1.202
   alpha-D-fructofuranose [CCO-OUT] + an [HPr protein]-Npi-phospho-L-histidine [CCO-IN] → beta-D-fructofuranose 1-phosphate [CCO-IN] + an [HPr]-L-histidine [CCO-IN]
   Note: BIOCYC: RXN-15151

136. RXN-15151-Hpr-pi-phospho-L-histidines/CPD-10723//CPD-16154/Hpr-Histidine.63., EC 2.7.1.202
   alpha-D-fructofuranose [CCO-OUT] + an [HPr protein]-Npi-phospho-L-histidine [CCO-IN] → alpha-D-fructofuranose 1-phosphate [CCO-IN] + an [HPr]-L-histidine [CCO-IN]
   Note: BIOCYC: RXN-15151

137. RXN-15151-Hpr-pi-phospho-L-histidines/BETA-D-FRUCTOSE//D-fructofuranose-1-phosphate/Hpr-Histidine.88., EC 2.7.1.202
   beta-D-fructofuranose [CCO-OUT] + an [HPr protein]-Npi-phospho-L-histidine [CCO-IN] → D-fructofuranose 1-phosphate [CCO-IN] + an [HPr]-L-histidine [CCO-IN]
   Note: BIOCYC: RXN-15151

138. RXN-15151-Hpr-pi-phospho-L-histidines/BETA-D-FRUCTOSE//FRU1P/Hpr-Histidine.65., EC 2.7.1.202
   beta-D-fructofuranose [CCO-OUT] + an [HPr protein]-Npi-phospho-L-histidine [CCO-IN] → beta-D-fructofuranose 1-phosphate [CCO-IN] + an [HPr]-L-histidine [CCO-IN]
   Note: BIOCYC: RXN-15151

139. RXN-15151-Hpr-pi-phospho-L-histidines/BETA-D-FRUCTOSE//CPD-16154/Hpr-Histidine.69., EC 2.7.1.202
   beta-D-fructofuranose [CCO-OUT] + an [HPr protein]-Npi-phospho-L-histidine [CCO-IN] → alpha-D-fructofuranose 1-phosphate [CCO-IN] + an [HPr]-L-histidine [CCO-IN]
   Note: BIOCYC: RXN-15151

140. RXN-15157, EC 2.7.1.202
   beta-D-fructopyranose [CCO-OUT] + an [HPr protein]-Npi-phospho-L-histidine [CCO-IN] → beta-D-fructopyranose 1-phosphate [CCO-IN] + an [HPr]-L-histidine [CCO-IN]
   Note: BIOCYC: RXN-15157

141. RXN-15152, EC 2.7.1.202
   alpha-D-fructofuranose [CCO-OUT] + an [HPr protein]-Npi-phospho-L-histidine [CCO-IN] → alpha-D-fructofuranose 1-phosphate [CCO-IN] + an [HPr]-L-histidine [CCO-IN]
   Note: BIOCYC: RXN-15152

142. RXN-15095, EC 2.7.1.201
   trehalose [CCO-OUT] + an [HPr protein]-Npi-phospho-L-histidine [CCO-IN] → D-trehalose 6-phosphate [CCO-IN] + an [HPr]-L-histidine [CCO-IN]
   Note: BIOCYC: RXN-15095

143. RXN-15095-Hpr-pi-phospho-L-histidines/CPD-15990//TREHALOSE-6P/Hpr-Histidine.66., EC 2.7.1.201
   trehalose [CCO-OUT] + an [HPr protein]-Npi-phospho-L-histidine [CCO-IN] → alpha,alpha-trehalose 6-phosphate [CCO-IN] + an [HPr]-L-histidine [CCO-IN]
   Note: BIOCYC: RXN-15095

144. RXN-15095-Hpr-pi-phospho-L-histidines/CPD-15990//CPD-16162/Hpr-Histidine.63., EC 2.7.1.201
   trehalose [CCO-OUT] + an [HPr protein]-Npi-phospho-L-histidine [CCO-IN] → alpha,beta-trehalose 6-phosphate [CCO-IN] + an [HPr]-L-histidine [CCO-IN]
   Note: BIOCYC: RXN-15095

145. RXN-15180, EC 2.7.1.201
   alpha,beta-trehalose [CCO-OUT] + an [HPr protein]-Npi-phospho-L-histidine [CCO-IN] → alpha,beta-trehalose 6-phosphate [CCO-IN] + an [HPr]-L-histidine [CCO-IN]
   Note: BIOCYC: RXN-15180

146. RXN-15083-Hpr-pi-phospho-L-histidines/D-Glucose//CPD-9755/Hpr-Histidine.62., EC 2.7.1.199
   D-glucose [CCO-OUT] + an [HPr protein]-Npi-phospho-L-histidine [CCO-IN] → aldehydo-D-glucose 6-phosphate [CCO-IN] + an [HPr]-L-histidine [CCO-IN]
   Note: BIOCYC: RXN-15083

147. RXN-15083-Hpr-pi-phospho-L-histidines/ALPHA-GLUCOSE//CPD-9755/Hpr-Histidine.66., EC 2.7.1.199
   alpha-D-glucopyranose [CCO-OUT] + an [HPr protein]-Npi-phospho-L-histidine [CCO-IN] → aldehydo-D-glucose 6-phosphate [CCO-IN] + an [HPr]-L-histidine [CCO-IN]
   Note: BIOCYC: RXN-15083

148. RXN-15083-Hpr-pi-phospho-L-histidines/CPD-15374//CPD-9755/Hpr-Histidine.62., EC 2.7.1.199
   aldehydo-D-glucose [CCO-OUT] + an [HPr protein]-Npi-phospho-L-histidine [CCO-IN] → aldehydo-D-glucose 6-phosphate [CCO-IN] + an [HPr]-L-histidine [CCO-IN]
   Note: BIOCYC: RXN-15083

149. RXN-15083-Hpr-pi-phospho-L-histidines/GLC//CPD-9755/Hpr-Histidine.56., EC 2.7.1.199
   beta-D-glucopyranose [CCO-OUT] + an [HPr protein]-Npi-phospho-L-histidine [CCO-IN] → aldehydo-D-glucose 6-phosphate [CCO-IN] + an [HPr]-L-histidine [CCO-IN]
   Note: BIOCYC: RXN-15083

150. TRANS-RXN0-540, EC 2.7.1.199
   2-deoxy-D-glucose [CCO-OUT] + an [HPr protein]-Npi-phospho-L-histidine [CCO-IN] → 2-deoxy-D-glucose 6-phosphate [CCO-IN] + an [HPr]-L-histidine [CCO-IN]
   Note: BIOCYC: TRANS-RXN0-540

151. TRANS-RXN-157-Hpr-pi-phospho-L-histidines/Glucopyranose//D-glucopyranose-6-phosphate/Hpr-Histidine.85., EC 2.7.1.199
   D-glucopyranose [CCO-OUT] + an [HPr protein]-Npi-phospho-L-histidine [CCO-IN] → D-glucopyranose 6-phosphate [CCO-IN] + an [HPr]-L-histidine [CCO-IN]
   Note: BIOCYC: TRANS-RXN-157

152. TRANS-RXN-157-Hpr-pi-phospho-L-histidines/ALPHA-GLUCOSE//D-glucopyranose-6-phosphate/Hpr-Histidine.85., EC 2.7.1.199
   alpha-D-glucopyranose [CCO-OUT] + an [HPr protein]-Npi-phospho-L-histidine [CCO-IN] → D-glucopyranose 6-phosphate [CCO-IN] + an [HPr]-L-histidine [CCO-IN]
   Note: BIOCYC: TRANS-RXN-157

153. TRANS-RXN-157-Hpr-pi-phospho-L-histidines/GLC//D-glucopyranose-6-phosphate/Hpr-Histidine.75., EC 2.7.1.199
   beta-D-glucopyranose [CCO-OUT] + an [HPr protein]-Npi-phospho-L-histidine [CCO-IN] → D-glucopyranose 6-phosphate [CCO-IN] + an [HPr]-L-histidine [CCO-IN]
   Note: BIOCYC: TRANS-RXN-157

154. TRANS-RXN-153A, EC 2.7.1.199
   salicin [CCO-OUT] + an [HPr protein]-Npi-phospho-L-histidine [CCO-IN] → salicin 6-phosphate [CCO-IN] + an [HPr]-L-histidine [CCO-IN]
   Note: BIOCYC: TRANS-RXN-153A

155. RXN-15143, EC 2.7.1.199
   aldehydo-D-glucose [CCO-OUT] + an [HPr protein]-Npi-phospho-L-histidine [CCO-IN] → aldehydo-D-glucose 6-phosphate [CCO-IN] + an [HPr]-L-histidine [CCO-IN]
   Note: BIOCYC: RXN-15143

156. RXN-15096-Hpr-pi-phospho-L-histidines/CPD-13545//CPD-15993/Hpr-Histidine.63., EC 2.7.1.196
   chitobiose [CCO-OUT] + an [HPr protein]-Npi-phospho-L-histidine [CCO-IN] → chitobiose 6'-phosphate [CCO-IN] + an [HPr]-L-histidine [CCO-IN]
   Note: BIOCYC: RXN-15096

157. RXN-15096-Hpr-pi-phospho-L-histidines/CPD-13545//CPD-16165/Hpr-Histidine.63., EC 2.7.1.196
   chitobiose [CCO-OUT] + an [HPr protein]-Npi-phospho-L-histidine [CCO-IN] → alpha-chitobiose 6'-phosphate [CCO-IN] + an [HPr]-L-histidine [CCO-IN]
   Note: BIOCYC: RXN-15096

158. RXN-15096-Hpr-pi-phospho-L-histidines/CPD-16163//CPD-15993/Hpr-Histidine.63., EC 2.7.1.196
   alpha-chitobiose [CCO-OUT] + an [HPr protein]-Npi-phospho-L-histidine [CCO-IN] → chitobiose 6'-phosphate [CCO-IN] + an [HPr]-L-histidine [CCO-IN]
   Note: BIOCYC: RXN-15096

159. RXN-15096-Hpr-pi-phospho-L-histidines/CPD-16163//CPD-16165/Hpr-Histidine.63., EC 2.7.1.196
   alpha-chitobiose [CCO-OUT] + an [HPr protein]-Npi-phospho-L-histidine [CCO-IN] → alpha-chitobiose 6'-phosphate [CCO-IN] + an [HPr]-L-histidine [CCO-IN]
   Note: BIOCYC: RXN-15096

160. Chitobiose transport via PTS (TRANS-RXN-155B), EC 2.7.1.196
   N,N'-diacetylchitobiose [CCO-OUT] + an [HPr protein]-Npi-phospho-L-histidine [CCO-IN] → N,N'-diacetylchitobiose 6'-phosphate [CCO-IN] + an [HPr]-L-histidine [CCO-IN]
   Note: BIOCYC: TRANS-RXN-155B

161. RXN-15181, EC 2.7.1.196
   alpha-chitobiose [CCO-OUT] + an [HPr protein]-Npi-phospho-L-histidine [CCO-IN] → alpha-chitobiose 6'-phosphate [CCO-IN] + an [HPr]-L-histidine [CCO-IN]
   Note: BIOCYC: RXN-15181

162. 2-O-alpha-mannosyl-D-glycerate transport via PEP:Pyr PTS (RXN0-2522), EC 2.7.1.195
   2-O-(alpha-D-mannosyl)-D-glycerate [CCO-OUT] + an [HPr protein]-Npi-phospho-L-histidine [CCO-IN] → 2-O-(6-phospho-alpha-D-mannosyl)-D-glycerate [CCO-IN] + an [HPr]-L-histidine [CCO-IN]
   Note: BIOCYC: RXN0-2522

163. RXN-15185, EC 2.7.1.193
   N-acetyl-beta-D-glucosamine [CCO-OUT] + an [HPr protein]-Npi-phospho-L-histidine [CCO-IN] → N-acetyl-beta-D-glucosamine 6-phosphate [CCO-IN] + an [HPr]-L-histidine [CCO-IN]
   Note: BIOCYC: RXN-15185

164. TRANS-RXN-167, EC 2.7.1.193
   N-acetyl-D-glucosamine [CCO-OUT] + an [HPr protein]-Npi-phospho-L-histidine [CCO-IN] → N-acetyl-D-glucosamine 6-phosphate [CCO-IN] + an [HPr]-L-histidine [CCO-IN]
   Note: BIOCYC: TRANS-RXN-167

165. TRANS-RXN-167-Hpr-pi-phospho-L-histidines/CPD-12541//Hpr-Histidine/CPD-16167.63., EC 2.7.1.193
   N-acetyl-alpha-D-glucosamine [CCO-OUT] + an [HPr protein]-Npi-phospho-L-histidine [CCO-IN] → N-acetyl-beta-D-glucosamine 6-phosphate [CCO-IN] + an [HPr]-L-histidine [CCO-IN]
   Note: BIOCYC: TRANS-RXN-167

166. TRANS-RXN-167-Hpr-pi-phospho-L-histidines/CPD-12541//Hpr-Histidine/CPD-16168.63., EC 2.7.1.193
   N-acetyl-alpha-D-glucosamine [CCO-OUT] + an [HPr protein]-Npi-phospho-L-histidine [CCO-IN] → N-acetyl-alpha-D-glucosamine 6-phosphate [CCO-IN] + an [HPr]-L-histidine [CCO-IN]
   Note: BIOCYC: TRANS-RXN-167

167. TRANS-RXN-167-Hpr-pi-phospho-L-histidines/CPD-12541//Hpr-Histidine/N-ACETYL-D-GLUCOSAMINE-6-P.80., EC 2.7.1.193
   N-acetyl-alpha-D-glucosamine [CCO-OUT] + an [HPr protein]-Npi-phospho-L-histidine [CCO-IN] → N-acetyl-D-glucosamine 6-phosphate [CCO-IN] + an [HPr]-L-histidine [CCO-IN]
   Note: BIOCYC: TRANS-RXN-167

168. TRANS-RXN-167-Hpr-pi-phospho-L-histidines/N-ACETYL-D-GLUCOSAMINE//Hpr-Histidine/CPD-16167.76., EC 2.7.1.193
   N-acetyl-beta-D-glucosamine [CCO-OUT] + an [HPr protein]-Npi-phospho-L-histidine [CCO-IN] → N-acetyl-beta-D-glucosamine 6-phosphate [CCO-IN] + an [HPr]-L-histidine [CCO-IN]
   Note: BIOCYC: TRANS-RXN-167

169. TRANS-RXN-167-Hpr-pi-phospho-L-histidines/N-ACETYL-D-GLUCOSAMINE//Hpr-Histidine/CPD-16168.76., EC 2.7.1.193
   N-acetyl-beta-D-glucosamine [CCO-OUT] + an [HPr protein]-Npi-phospho-L-histidine [CCO-IN] → N-acetyl-alpha-D-glucosamine 6-phosphate [CCO-IN] + an [HPr]-L-histidine [CCO-IN]
   Note: BIOCYC: TRANS-RXN-167

170. TRANS-RXN-167-Hpr-pi-phospho-L-histidines/N-ACETYL-D-GLUCOSAMINE//Hpr-Histidine/N-ACETYL-D-GLUCOSAMINE-6-P.93., EC 2.7.1.193
   N-acetyl-beta-D-glucosamine [CCO-OUT] + an [HPr protein]-Npi-phospho-L-histidine [CCO-IN] → N-acetyl-D-glucosamine 6-phosphate [CCO-IN] + an [HPr]-L-histidine [CCO-IN]
   Note: BIOCYC: TRANS-RXN-167

171. TRANS-RXN-167-Hpr-pi-phospho-L-histidines/N-acetyl-D-glucosamine//Hpr-Histidine/CPD-16167.76., EC 2.7.1.193
   N-acetyl-D-glucosamine [CCO-OUT] + an [HPr protein]-Npi-phospho-L-histidine [CCO-IN] → N-acetyl-beta-D-glucosamine 6-phosphate [CCO-IN] + an [HPr]-L-histidine [CCO-IN]
   Note: BIOCYC: TRANS-RXN-167

172. TRANS-RXN-167-Hpr-pi-phospho-L-histidines/N-acetyl-D-glucosamine//Hpr-Histidine/CPD-16168.76., EC 2.7.1.193
   N-acetyl-D-glucosamine [CCO-OUT] + an [HPr protein]-Npi-phospho-L-histidine [CCO-IN] → N-acetyl-alpha-D-glucosamine 6-phosphate [CCO-IN] + an [HPr]-L-histidine [CCO-IN]
   Note: BIOCYC: TRANS-RXN-167

173. TRANS-RXN-167-Hpr-pi-phospho-L-histidines/N-acetyl-D-glucosamine//Hpr-Histidine/N-ACETYL-D-GLUCOSAMINE-6-P.93., EC 2.7.1.193
   N-acetyl-D-glucosamine [CCO-OUT] + an [HPr protein]-Npi-phospho-L-histidine [CCO-IN] → N-acetyl-D-glucosamine 6-phosphate [CCO-IN] + an [HPr]-L-histidine [CCO-IN]
   Note: BIOCYC: TRANS-RXN-167

174. RXN-15184, EC 2.7.1.193
   N-acetyl-alpha-D-glucosamine [CCO-OUT] + an [HPr protein]-Npi-phospho-L-histidine [CCO-IN] → N-acetyl-alpha-D-glucosamine 6-phosphate [CCO-IN] + an [HPr]-L-histidine [CCO-IN]
   Note: BIOCYC: RXN-15184

175. RXN0-17.cp (RXN0-17), EC 2.7.1.192
   N-acetyl-D-muramate [CCO-OUT] + an [HPr protein]-Npi-phospho-L-histidine [CCO-IN] → N-acetyl-D-muramate 6-phosphate [CCO-IN] + an [HPr]-L-histidine [CCO-IN]
   Note: BIOCYC: RXN0-17

176. TRANS-RXN-165-Hpr-pi-phospho-L-histidines/CPD-13559//Hpr-Histidine/MANNOSE-6P.64., EC 2.7.1.191
   alpha-D-mannopyranose [CCO-OUT] + an [HPr protein]-Npi-phospho-L-histidine [CCO-IN] → alpha-D-mannopyranose 6-phosphate [CCO-IN] + an [HPr]-L-histidine [CCO-IN]
   Note: BIOCYC: TRANS-RXN-165

177. TRANS-RXN-165-Hpr-pi-phospho-L-histidines/CPD-13559//Hpr-Histidine/CPD-15711.63., EC 2.7.1.191
   alpha-D-mannopyranose [CCO-OUT] + an [HPr protein]-Npi-phospho-L-histidine [CCO-IN] → beta-D-mannopyranose 6-phosphate [CCO-IN] + an [HPr]-L-histidine [CCO-IN]
   Note: BIOCYC: TRANS-RXN-165

178. TRANS-RXN-165-Hpr-pi-phospho-L-histidines/CPD-13559//Hpr-Histidine/CPD-15979.63., EC 2.7.1.191
   alpha-D-mannopyranose [CCO-OUT] + an [HPr protein]-Npi-phospho-L-histidine [CCO-IN] → D-mannopyranose 6-phosphate [CCO-IN] + an [HPr]-L-histidine [CCO-IN]
   Note: BIOCYC: TRANS-RXN-165

179. TRANS-RXN-165-Hpr-pi-phospho-L-histidines/CPD-12601//Hpr-Histidine/MANNOSE-6P.64., EC 2.7.1.191
   beta-D-mannopyranose [CCO-OUT] + an [HPr protein]-Npi-phospho-L-histidine [CCO-IN] → alpha-D-mannopyranose 6-phosphate [CCO-IN] + an [HPr]-L-histidine [CCO-IN]
   Note: BIOCYC: TRANS-RXN-165

180. TRANS-RXN-165-Hpr-pi-phospho-L-histidines/CPD-12601//Hpr-Histidine/CPD-15711.63., EC 2.7.1.191
   beta-D-mannopyranose [CCO-OUT] + an [HPr protein]-Npi-phospho-L-histidine [CCO-IN] → beta-D-mannopyranose 6-phosphate [CCO-IN] + an [HPr]-L-histidine [CCO-IN]
   Note: BIOCYC: TRANS-RXN-165

181. TRANS-RXN-165-Hpr-pi-phospho-L-histidines/CPD-12601//Hpr-Histidine/CPD-15979.63., EC 2.7.1.191
   beta-D-mannopyranose [CCO-OUT] + an [HPr protein]-Npi-phospho-L-histidine [CCO-IN] → D-mannopyranose 6-phosphate [CCO-IN] + an [HPr]-L-histidine [CCO-IN]
   Note: BIOCYC: TRANS-RXN-165

182. TRANS-RXN-165-Hpr-pi-phospho-L-histidines/D-mannopyranose//Hpr-Histidine/MANNOSE-6P.70., EC 2.7.1.191
   D-mannopyranose [CCO-OUT] + an [HPr protein]-Npi-phospho-L-histidine [CCO-IN] → alpha-D-mannopyranose 6-phosphate [CCO-IN] + an [HPr]-L-histidine [CCO-IN]
   Note: BIOCYC: TRANS-RXN-165

183. TRANS-RXN-165-Hpr-pi-phospho-L-histidines/D-mannopyranose//Hpr-Histidine/CPD-15711.69., EC 2.7.1.191
   D-mannopyranose [CCO-OUT] + an [HPr protein]-Npi-phospho-L-histidine [CCO-IN] → beta-D-mannopyranose 6-phosphate [CCO-IN] + an [HPr]-L-histidine [CCO-IN]
   Note: BIOCYC: TRANS-RXN-165

184. TRANS-RXN-165-Hpr-pi-phospho-L-histidines/D-mannopyranose//Hpr-Histidine/CPD-15979.69., EC 2.7.1.191
   D-mannopyranose [CCO-OUT] + an [HPr protein]-Npi-phospho-L-histidine [CCO-IN] → D-mannopyranose 6-phosphate [CCO-IN] + an [HPr]-L-histidine [CCO-IN]
   Note: BIOCYC: TRANS-RXN-165

185. RXN-15162, EC 2.7.1.191
   aldehydo-D-mannose [CCO-OUT] + an [HPr protein]-Npi-phospho-L-histidine [CCO-IN] → aldehydo-D-mannose 6-phosphate [CCO-IN] + an [HPr]-L-histidine [CCO-IN]
   Note: BIOCYC: RXN-15162

186. RXN-15087, EC 2.7.1.191
   D-mannose [CCO-OUT] + an [HPr protein]-Npi-phospho-L-histidine [CCO-IN] → D-mannose 6-phosphate [CCO-IN] + an [HPr]-L-histidine [CCO-IN]
   Note: BIOCYC: RXN-15087

187. RXN-15087-Hpr-pi-phospho-L-histidines/MANNOSE//Mannose-6-phosphate/Hpr-Histidine.71., EC 2.7.1.191
   D-mannose [CCO-OUT] + an [HPr protein]-Npi-phospho-L-histidine [CCO-IN] → D-mannose 6-phosphate [CCO-IN] + an [HPr]-L-histidine [CCO-IN]
   Note: BIOCYC: RXN-15087

188. RXN-15087-Hpr-pi-phospho-L-histidines/MANNOSE//CPD-15980/Hpr-Histidine.61., EC 2.7.1.191
   D-mannose [CCO-OUT] + an [HPr protein]-Npi-phospho-L-histidine [CCO-IN] → aldehydo-D-mannose 6-phosphate [CCO-IN] + an [HPr]-L-histidine [CCO-IN]
   Note: BIOCYC: RXN-15087

189. RXN-15087-Hpr-pi-phospho-L-histidines/MANNOSE//CPD-15711/Hpr-Histidine.61., EC 2.7.1.191
   D-mannose [CCO-OUT] + an [HPr protein]-Npi-phospho-L-histidine [CCO-IN] → beta-D-mannopyranose 6-phosphate [CCO-IN] + an [HPr]-L-histidine [CCO-IN]
   Note: BIOCYC: RXN-15087

190. RXN-15087-Hpr-pi-phospho-L-histidines/MANNOSE//MANNOSE-6P/Hpr-Histidine.62., EC 2.7.1.191
   D-mannose [CCO-OUT] + an [HPr protein]-Npi-phospho-L-histidine [CCO-IN] → alpha-D-mannopyranose 6-phosphate [CCO-IN] + an [HPr]-L-histidine [CCO-IN]
   Note: BIOCYC: RXN-15087

191. RXN-15087-Hpr-pi-phospho-L-histidines/CPD-12601//Mannose-6-phosphate/Hpr-Histidine.73., EC 2.7.1.191
   beta-D-mannopyranose [CCO-OUT] + an [HPr protein]-Npi-phospho-L-histidine [CCO-IN] → D-mannose 6-phosphate [CCO-IN] + an [HPr]-L-histidine [CCO-IN]
   Note: BIOCYC: RXN-15087

192. RXN-15087-Hpr-pi-phospho-L-histidines/CPD-12601//CPD-15980/Hpr-Histidine.63., EC 2.7.1.191
   beta-D-mannopyranose [CCO-OUT] + an [HPr protein]-Npi-phospho-L-histidine [CCO-IN] → aldehydo-D-mannose 6-phosphate [CCO-IN] + an [HPr]-L-histidine [CCO-IN]
   Note: BIOCYC: RXN-15087

193. RXN-15087-Hpr-pi-phospho-L-histidines/CPD-12601//CPD-15711/Hpr-Histidine.63., EC 2.7.1.191
   beta-D-mannopyranose [CCO-OUT] + an [HPr protein]-Npi-phospho-L-histidine [CCO-IN] → beta-D-mannopyranose 6-phosphate [CCO-IN] + an [HPr]-L-histidine [CCO-IN]
   Note: BIOCYC: RXN-15087

194. RXN-15087-Hpr-pi-phospho-L-histidines/CPD-12601//MANNOSE-6P/Hpr-Histidine.64., EC 2.7.1.191
   beta-D-mannopyranose [CCO-OUT] + an [HPr protein]-Npi-phospho-L-histidine [CCO-IN] → alpha-D-mannopyranose 6-phosphate [CCO-IN] + an [HPr]-L-histidine [CCO-IN]
   Note: BIOCYC: RXN-15087

195. RXN-15087-Hpr-pi-phospho-L-histidines/CPD-13559//Mannose-6-phosphate/Hpr-Histidine.73., EC 2.7.1.191
   alpha-D-mannopyranose [CCO-OUT] + an [HPr protein]-Npi-phospho-L-histidine [CCO-IN] → D-mannose 6-phosphate [CCO-IN] + an [HPr]-L-histidine [CCO-IN]
   Note: BIOCYC: RXN-15087

196. RXN-15087-Hpr-pi-phospho-L-histidines/CPD-13559//CPD-15980/Hpr-Histidine.63., EC 2.7.1.191
   alpha-D-mannopyranose [CCO-OUT] + an [HPr protein]-Npi-phospho-L-histidine [CCO-IN] → aldehydo-D-mannose 6-phosphate [CCO-IN] + an [HPr]-L-histidine [CCO-IN]
   Note: BIOCYC: RXN-15087

197. RXN-15087-Hpr-pi-phospho-L-histidines/CPD-13559//CPD-15711/Hpr-Histidine.63., EC 2.7.1.191
   alpha-D-mannopyranose [CCO-OUT] + an [HPr protein]-Npi-phospho-L-histidine [CCO-IN] → beta-D-mannopyranose 6-phosphate [CCO-IN] + an [HPr]-L-histidine [CCO-IN]
   Note: BIOCYC: RXN-15087

198. RXN-15087-Hpr-pi-phospho-L-histidines/CPD-13559//MANNOSE-6P/Hpr-Histidine.64., EC 2.7.1.191
   alpha-D-mannopyranose [CCO-OUT] + an [HPr protein]-Npi-phospho-L-histidine [CCO-IN] → alpha-D-mannopyranose 6-phosphate [CCO-IN] + an [HPr]-L-histidine [CCO-IN]
   Note: BIOCYC: RXN-15087

199. RXN-15087-Hpr-pi-phospho-L-histidines/CPD-15373//Mannose-6-phosphate/Hpr-Histidine.73., EC 2.7.1.191
   aldehydo-D-mannose [CCO-OUT] + an [HPr protein]-Npi-phospho-L-histidine [CCO-IN] → D-mannose 6-phosphate [CCO-IN] + an [HPr]-L-histidine [CCO-IN]
   Note: BIOCYC: RXN-15087

200. RXN-15087-Hpr-pi-phospho-L-histidines/CPD-15373//CPD-15980/Hpr-Histidine.63., EC 2.7.1.191
   aldehydo-D-mannose [CCO-OUT] + an [HPr protein]-Npi-phospho-L-histidine [CCO-IN] → aldehydo-D-mannose 6-phosphate [CCO-IN] + an [HPr]-L-histidine [CCO-IN]
   Note: BIOCYC: RXN-15087

201. RXN-15087-Hpr-pi-phospho-L-histidines/CPD-15373//CPD-15711/Hpr-Histidine.63., EC 2.7.1.191
   aldehydo-D-mannose [CCO-OUT] + an [HPr protein]-Npi-phospho-L-histidine [CCO-IN] → beta-D-mannopyranose 6-phosphate [CCO-IN] + an [HPr]-L-histidine [CCO-IN]
   Note: BIOCYC: RXN-15087

202. RXN-15087-Hpr-pi-phospho-L-histidines/CPD-15373//MANNOSE-6P/Hpr-Histidine.64., EC 2.7.1.191
   aldehydo-D-mannose [CCO-OUT] + an [HPr protein]-Npi-phospho-L-histidine [CCO-IN] → alpha-D-mannopyranose 6-phosphate [CCO-IN] + an [HPr]-L-histidine [CCO-IN]
   Note: BIOCYC: RXN-15087

203. RXN-15164, EC 2.7.1.191
   alpha-D-mannopyranose [CCO-OUT] + an [HPr protein]-Npi-phospho-L-histidine [CCO-IN] → alpha-D-mannopyranose 6-phosphate [CCO-IN] + an [HPr]-L-histidine [CCO-IN]
   Note: BIOCYC: RXN-15164

204. TRANS-RXN-167A-Hpr-pi-phospho-L-histidines/GLUCOSAMINE//D-GLUCOSAMINE-6-P/Hpr-Histidine.73., EC 2.7.1.191
   D-glucosamine [CCO-OUT] + an [HPr protein]-Npi-phospho-L-histidine [CCO-IN] → D-glucosamine 6-phosphate [CCO-IN] + an [HPr]-L-histidine [CCO-IN]
   Note: BIOCYC: TRANS-RXN-167A

205. RXN-15165, EC 2.7.1.191
   beta-D-mannopyranose [CCO-OUT] + an [HPr protein]-Npi-phospho-L-histidine [CCO-IN] → beta-D-mannopyranose 6-phosphate [CCO-IN] + an [HPr]-L-histidine [CCO-IN]
   Note: BIOCYC: RXN-15165

206. Potassium ABC transporter (TRANS-RXN-2), EC 3.6.3.12
   K+ [CCO-OUT] + ATP [CCO-IN] + H2O [CCO-IN] → K+ [CCO-IN] + ADP [CCO-IN] + phosphate [CCO-IN] + H+ [CCO-IN]
   Note: BIOCYC: TRANS-RXN-2

207. 3.6.3.12-RXN (_3.6.3.12-RXN)
   K+ [CCO-OUT] + ATP [CCO-IN] + H2O [CCO-IN] → K+ [CCO-IN] + ADP [CCO-IN] + phosphate [CCO-IN] + H+ [CCO-IN]
   Note: BIOCYC: 3.6.3.12-RXN

208. RXN-15378, EC 1.3.5.1
   caldariellaquinone [CCO-CYTOSOL] + succinate [CCO-IN] → caldariellaquinol [CCO-CYTOSOL] + fumarate [CCO-IN]
   Genes: (BP2361) or (BP2363) or (BP2360)
   Note: BIOCYC: RXN-15378

209. succinate dehydrogenase (ubiquinone-6), mitochondrial (SUCCINATE-DEHYDROGENASE-UBIQUINONE6-RXN), EC 1.3.5.1
   succinate [CCO-IN] + ubiquinone-6 [CCO-CYTOSOL] → fumarate [CCO-IN] + ubiquinol-6 [CCO-CYTOSOL]
   Genes: (BP2361) or (BP2363) or (BP2360)
   Note: BIOCYC: SUCCINATE-DEHYDROGENASE-UBIQUINONE6-RXN

210. RXN-15830-Reduced-cytochromes-C4/OXYGEN-MOLECULE/PROTON//Oxidized-cytochromes-C4/PROTON/WATER.84., EC 1.9.3.1
   4 a reduced cytochrome c4 [CCO-OUT] + oxygen [CCO-IN] + 8 H+ [CCO-IN] → 4 an oxidized cytochrome c4 [CCO-OUT] + 4 H+ [CCO-OUT] + 2 H2O [CCO-IN]
   Note: BIOCYC: RXN-15830

211. RXN-15830-Reduced-CycA1-cytochromes/OXYGEN-MOLECULE/PROTON//Oxidized-CycA1-cytochromes/PROTON/WATER.90., EC 1.9.3.1
   4 a reduced CycA1 cytochrome [CCO-OUT] + oxygen [CCO-IN] + 8 H+ [CCO-IN] → 4 an oxidized CycA1 cytochrome [CCO-OUT] + 4 H+ [CCO-OUT] + 2 H2O [CCO-IN]
   Note: BIOCYC: RXN-15830

212. RXN-15830-Reduced-cytochromes-c2/OXYGEN-MOLECULE/PROTON//Oxidized-cytochromes-c2/PROTON/WATER.84., EC 1.9.3.1
   4 a reduced cytochrome c2 [CCO-OUT] + oxygen [CCO-IN] + 8 H+ [CCO-IN] → 4 an oxidized cytochrome c2 [CCO-OUT] + 4 H+ [CCO-OUT] + 2 H2O [CCO-IN]
   Note: BIOCYC: RXN-15830

213. RXN-15830-Cytochromes-C554-Red/OXYGEN-MOLECULE/PROTON//Cytochromes-C554-Ox/PROTON/WATER.78., EC 1.9.3.1
   4 a reduced cytochrome c554 [CCO-OUT] + oxygen [CCO-IN] + 8 H+ [CCO-IN] → 4 an oxidized cytochrome c554 [CCO-OUT] + 4 H+ [CCO-OUT] + 2 H2O [CCO-IN]
   Note: BIOCYC: RXN-15830

214. RXN-15830-Reduced-cytochromes-c553/OXYGEN-MOLECULE/PROTON//Oxidized-cytochromes-c553/PROTON/WATER.88., EC 1.9.3.1
   4 a reduced cytochrome c-553 [CCO-OUT] + oxygen [CCO-IN] + 8 H+ [CCO-IN] → 4 an oxidized cytochrome c-553 [CCO-OUT] + 4 H+ [CCO-OUT] + 2 H2O [CCO-IN]
   Note: BIOCYC: RXN-15830

215. RXN-15830-Cytochromes-C552-Red/OXYGEN-MOLECULE/PROTON//Cytochromes-C552-Ox/PROTON/WATER.78., EC 1.9.3.1
   4 a reduced cytochrome c552 [CCO-OUT] + oxygen [CCO-IN] + 8 H+ [CCO-IN] → 4 an oxidized cytochrome c552 [CCO-OUT] + 4 H+ [CCO-OUT] + 2 H2O [CCO-IN]
   Note: BIOCYC: RXN-15830

216. RXN-15830-a-reduced-NrfB-protein/OXYGEN-MOLECULE/PROTON//an-oxidized-NrfB-protein/PROTON/WATER.85., EC 1.9.3.1
   4 a reduced [NrfB protein] [CCO-OUT] + oxygen [CCO-IN] + 8 H+ [CCO-IN] → 4 an oxidized [NrfB protein] [CCO-OUT] + 4 H+ [CCO-OUT] + 2 H2O [CCO-IN]
   Note: BIOCYC: RXN-15830

217. RXN-15830-Cytochromes-CL-Red/OXYGEN-MOLECULE/PROTON//Cytochromes-CL-Ox/PROTON/WATER.74., EC 1.9.3.1
   4 a reduced cytochrome cL [CCO-OUT] + oxygen [CCO-IN] + 8 H+ [CCO-IN] → 4 an oxidized cytochrome cL [CCO-OUT] + 4 H+ [CCO-OUT] + 2 H2O [CCO-IN]
   Note: BIOCYC: RXN-15830

218. RXN-15830-Reduced-NapC-proteins/OXYGEN-MOLECULE/PROTON//Oxidized-NapC-proteins/PROTON/WATER.82., EC 1.9.3.1
   4 a reduced [NapC protein] [CCO-OUT] + oxygen [CCO-IN] + 8 H+ [CCO-IN] → 4 an oxidized [NapC protein] [CCO-OUT] + 4 H+ [CCO-OUT] + 2 H2O [CCO-IN]
   Note: BIOCYC: RXN-15830

219. RXN-15830-Cytochromes-c3-Reduced/OXYGEN-MOLECULE/PROTON//Cytochromes-c3-Oxidized/PROTON/WATER.84., EC 1.9.3.1
   4 a reduced cytochrome c3 [CCO-OUT] + oxygen [CCO-IN] + 8 H+ [CCO-IN] → 4 an oxidized cytochrome c3 [CCO-OUT] + 4 H+ [CCO-OUT] + 2 H2O [CCO-IN]
   Note: BIOCYC: RXN-15830

220. ETF-QO (RXN66-550), EC 1.5.5.1
   a reduced electron-transfer flavoprotein [CCO-IN] + a ubiquinone [CCO-CYTOSOL] → an oxidized electron-transfer flavoprotein [CCO-IN] + an ubiquinol [CCO-CYTOSOL] + H+ [CCO-IN]
   Genes: BP2403
   Note: BIOCYC: RXN66-550

221. RXN-18580, EC 1.10.2.2
   2 an oxidized c-type cytochrome [CCO-OUT] + an ubiquinol [CCO-CYTOSOL] → 2 a reduced c-type cytochrome [CCO-OUT] + a ubiquinone [CCO-CYTOSOL] + 2 H+ [CCO-OUT]
   Genes: BP0277
   Note: BIOCYC: RXN-18580

222. RXN-15830-Cytochromes-C-Reduced/OXYGEN-MOLECULE/PROTON//Cytochromes-C-Oxidized/PROTON/WATER.82., EC 1.9.3.1
   4 a reduced c-type cytochrome [CCO-OUT] + oxygen [CCO-IN] + 8 H+ [CCO-IN] → 4 an oxidized c-type cytochrome [CCO-OUT] + 4 H+ [CCO-OUT] + 2 H2O [CCO-IN]
   Note: BIOCYC: RXN-15830

223. RXN-15816, EC 1.10.2.2
   2 an oxidized c-type cytochrome [CCO-OUT] + an electron-transfer quinol [CCO-CYTOSOL] → 2 a reduced c-type cytochrome [CCO-OUT] + an electron-transfer quinone [CCO-CYTOSOL] + 2 H+ [CCO-IN]
   Genes: BP0277
   Note: BIOCYC: RXN-15816